One subsystem of Phenylobacterium-zucineum (paromita98/RECONSTRUCTION-OF-GENOME-SCALE-METABOLIC-MODEL), a genome-scale metabolic model of Phenylobacterium zucineum: 59 reactions and 10 genes.

reaction | equation | compartment | EC | gene rule | PMID
2,5-dioxopentanoate:NADP+ 5-oxidoreductase | H2O + NADP + 2,5-Dioxopentanoate ⇌ 2 H+ + 2-Oxoglutarate + NADPH | cytosol | 1.2.1.3, 1.1.1.70 | NC_011144_1_1133377_1131989 or NC_011144_1_1842043_1843404 or NC_011144_1_2233759_2232326 or NC_011144_1_2827533_2826115 or NC_011144_1_3263137_3261725 | -
Acetaldehyde:NAD+ oxidoreductase | H2O + NAD + Acetaldehyde → 2 H+ + NADH + Acetate | cytosol | 1.2.1.3, 1.1.1.70 | NC_011144_1_1133377_1131989 or NC_011144_1_1842034_1843413 or NC_011144_1_2233684_2232263 or NC_011144_1_2827533_2826115 or NC_011144_1_3263137_3261725 | -
3-aminopropanal:NAD+ oxidoreductase | 2 H+ + NADH + beta-Alanine ⇌ H2O + NAD + 3-Aminopropanal | cytosol | 1.2.1.3, 1.1.1.70 | NC_011144_1_1133377_1131989 or NC_011144_1_1842034_1843413 or NC_011144_1_2233684_2232263 or NC_011144_1_2827533_2826115 or NC_011144_1_3263137_3261725 | -
Butanoate:CoA ligase (AMP-forming) | ATP + CoA + Butyrate → H+ + AMP + PPi + Butyryl-CoA | cytosol | 6.2.1.2, 6.2.1.3 | NC_011144_1_2306862_2308418 or NC_011144_1_2389180_2390715 | -
Palmitate:CoA ligase (AMP-forming) | ATP + CoA + Palmitate → H+ + AMP + PPi + Palmitoyl-CoA | cytosol | 6.2.1.2, 6.2.1.3 | NC_011144_1_2306862_2308418 or NC_011144_1_2389180_2390715 | -
D-Glyceraldehyde:NAD+ oxidoreductase | H2O + NAD + D-Glyceraldehyde → 2 H+ + NADH + Glycerate | cytosol | 1.2.1.3, 1.1.1.70 | NC_011144_1_1133377_1131989 or NC_011144_1_1842043_1843404 or NC_011144_1_2233759_2232326 or NC_011144_1_2827533_2826115 or NC_011144_1_3263137_3261725 | -
4-Aminobutyraldehyde:NAD+ oxidoreductase | H2O + NADP + 4-Aminobutanal → 2 H+ + NADPH + GABA | cytosol | 1.2.1.3, 1.1.1.70 | NC_011144_1_1133377_1131989 or NC_011144_1_1842043_1843404 or NC_011144_1_2233759_2232326 or NC_011144_1_2827533_2826115 or NC_011144_1_3263137_3261725 | -
4-aminobutanal:NAD+ 1-oxidoreductase | H2O + NAD + 4-Aminobutanal → 2 H+ + NADH + GABA | cytosol | 1.2.1.3, 1.1.1.70 | NC_011144_1_1133377_1131989 or NC_011144_1_1842043_1843404 or NC_011144_1_2233759_2232326 or NC_011144_1_2827533_2826115 or NC_011144_1_3263137_3261725 | -
Indole-3-acetaldehyde:NAD+ oxidoreductase | H2O + NAD + Indoleacetaldehyde ⇌ 2 H+ + NADH + Indoleacetate | cytosol | 1.2.1.3, 1.1.1.70 | NC_011144_1_1133377_1131989 or NC_011144_1_1842043_1843404 or NC_011144_1_2233759_2232326 or NC_011144_1_2827533_2826115 or NC_011144_1_3263137_3261725 | -
2-Propyn-1-al:NAD+ oxidoreductase | H2O + NAD + 2-Propyn-1-al ⇌ 2 H+ + NADH + Propynoate | cytosol | 1.2.1.3, 1.1.1.70 | NC_011144_1_1133377_1131989 or NC_011144_1_1842043_1843404 or NC_011144_1_2233759_2232326 or NC_011144_1_2827533_2826115 or NC_011144_1_3263137_3261725 | -
D-Glucuronolactone:NAD+ oxidoreductase | 2 H2O + NAD + Glucurone → 3 H+ + NADH + D-Glucarate | cytosol | 1.2.1.3, 1.1.1.70 | NC_011144_1_1133377_1131989 or NC_011144_1_1842043_1843404 or NC_011144_1_2233759_2232326 or NC_011144_1_2827533_2826115 or NC_011144_1_3263137_3261725 | -
4-Trimethylammoniobutanal:NAD+ 1-oxidoreductase | H2O + NAD + 4-Trimethylammoniobutanal ⇌ 2 H+ + NADH + gamma-butyrobetaine | cytosol | 1.2.1.3, 1.1.1.70 | NC_011144_1_1133377_1131989 or NC_011144_1_1842043_1843404 or NC_011144_1_2233759_2232326 or NC_011144_1_2827533_2826115 or NC_011144_1_3263137_3261725 | -
3,4-Dihydroxyphenylacetaldehyde:NAD+ oxidoreductase | H2O + NAD + Protocatechuatealdehyde ⇌ 2 H+ + NADH + Homoprotocatechuate | cytosol | 1.2.1.3, 1.1.1.70 | NC_011144_1_1133377_1131989 or NC_011144_1_1842034_1843413 or NC_011144_1_2233684_2232263 or NC_011144_1_2827533_2826115 or NC_011144_1_3263137_3261725 | -
(S)-Methylmalonate semialdehyde:NAD+ oxidoreductase | H2O + NAD + 3-Oxo-2-methylpropanoate ⇌ 2 H+ + NADH + Methylmalonate | cytosol | 1.2.1.3, 1.1.1.70 | NC_011144_1_1133377_1131989 or NC_011144_1_1842043_1843404 or NC_011144_1_2233759_2232326 or NC_011144_1_2827533_2826115 or NC_011144_1_3263137_3261725 | -
Imidazole acetaldehyde:NAD+ oxidoreductase | H2O + NAD + Imidazole acetaldehyde ⇌ 2 H+ + NADH + 4-Imidazoleacetate | cytosol | 1.2.1.3, 1.1.1.70 | NC_011144_1_1133377_1131989 or NC_011144_1_1842043_1843404 or NC_011144_1_2233759_2232326 or NC_011144_1_2827533_2826115 or NC_011144_1_3263137_3261725 | -
3alpha,7alpha-Dihydroxy-5beta-cholestan-26-al:NAD+ oxidoreductase | H2O + NAD + 3alpha,7alpha-Dihydroxy-5beta-cholestan-26-al ⇌ 2 H+ + NADH + 3alpha,7alpha-Dihydroxy-5beta-cholestanate | cytosol | 1.2.1.3, 1.1.1.70 | NC_011144_1_1133377_1131989 or NC_011144_1_1842043_1843404 or NC_011144_1_2233759_2232326 or NC_011144_1_2827533_2826115 or NC_011144_1_3263137_3261725 | -
3,4-Dihydroxymandelaldehyde:NAD+ oxidoreductase | H2O + NAD + 3,4-Dihydroxymandelaldehyde ⇌ 2 H+ + NADH + Dihydroxymandelic acid | cytosol | 1.2.1.3, 1.1.1.70 | NC_011144_1_1133377_1131989 or NC_011144_1_1842034_1843413 or NC_011144_1_2233684_2232263 or NC_011144_1_2827533_2826115 or NC_011144_1_3263137_3261725 | -
3-Methoxy-4-hydroxyphenylglycolaldehyde:NAD+ oxidoreductase | H2O + NAD + 3-Methoxy-4-hydroxyphenylglycolaldehyde ⇌ 2 H+ + NADH + Vanillylmandelic acid | cytosol | 1.2.1.3, 1.1.1.70 | NC_011144_1_1133377_1131989 or NC_011144_1_1842034_1843413 or NC_011144_1_2233684_2232263 or NC_011144_1_2827533_2826115 or NC_011144_1_3263137_3261725 | -
5-Hydroxyindoleacetaldehyde:NAD+ oxidoreductase | H2O + NAD + 5-Hydroxyindoleacetaldehyde ⇌ 2 H+ + NADH + 5-Hydroxyindoleacetate | cytosol | 1.2.1.3, 1.1.1.70 | NC_011144_1_1133377_1131989 or NC_011144_1_1842043_1843404 or NC_011144_1_2233759_2232326 or NC_011144_1_2827533_2826115 or NC_011144_1_3263137_3261725 | -
N4-Acetylaminobutanal:NAD+ oxidoreductase | H2O + NAD + N4-Acetylaminobutanal ⇌ 2 H+ + NADH + 4-Acetamidobutanoate | cytosol | 1.2.1.3, 1.1.1.70 | NC_011144_1_1133377_1131989 or NC_011144_1_1842043_1843404 or NC_011144_1_2233759_2232326 or NC_011144_1_2827533_2826115 or NC_011144_1_3263137_3261725 | -
Chloroacetaldehyde:NAD+ oxidoreductase | H2O + NAD + 2-Chloroethanal ⇌ 2 H+ + NADH + Chloroacetic acid | cytosol | 1.2.1.3, 1.1.1.70 | NC_011144_1_1133377_1131989 or NC_011144_1_1842043_1843404 or NC_011144_1_2233759_2232326 or NC_011144_1_2827533_2826115 or NC_011144_1_3263137_3261725 | -
Aldehyde:NAD+ oxidoreductase | H2O + NAD + Perillaldehyde ⇌ 2 H+ + NADH + Perillic acid | cytosol | 1.2.1.3, 1.1.1.70 | NC_011144_1_1133377_1131989 or NC_011144_1_1842043_1843404 or NC_011144_1_2233759_2232326 or NC_011144_1_2827533_2826115 or NC_011144_1_3263137_3261725 | -
Arachidonic acid:oxygen 1-oxidoreductase | H+ + O2 + NADPH + Arachidonate → H2O + NADP + 20-HETE | cytosol | 1.14.15.3 | NC_011144_1_211762_212961 | -
FACOAL140(ISO) | ATP + CoA + fa1 → AMP + PPi + fa1coa | cytosol | 6.2.1.2, 6.2.1.3 | NC_011144_1_2306862_2308418 or NC_011144_1_2389180_2390715 | -
FACOAL150(anteiso) | ATP + CoA + fa4 → AMP + PPi + fa4coa | cytosol | 6.2.1.2, 6.2.1.3 | NC_011144_1_2306862_2308418 or NC_011144_1_2389180_2390715 | -
FACOAL150(ISO) | ATP + CoA + fa3 → AMP + PPi + fa3coa | cytosol | 6.2.1.2, 6.2.1.3 | NC_011144_1_2306862_2308418 or NC_011144_1_2389180_2390715 | -
FACOAL160(ISO) | ATP + CoA + fa6 → AMP + PPi + fa6coa | cytosol | 6.2.1.2, 6.2.1.3 | NC_011144_1_2306862_2308418 or NC_011144_1_2389180_2390715 | -
FACOAL170(anteiso) | ATP + CoA + fa12 → AMP + PPi + fa12coa | cytosol | 6.2.1.2, 6.2.1.3 | NC_011144_1_2306862_2308418 or NC_011144_1_2389180_2390715 | -
FACOAL170(ISO) | ATP + CoA + fa11 → AMP + PPi + fa11coa | cytosol | 6.2.1.2, 6.2.1.3 | NC_011144_1_2306862_2308418 or NC_011144_1_2389180_2390715 | -
acyl-coenzyme A ligase | ATP + CoA + Myristic acid → H+ + AMP + PPi + Myristoyl-CoA | cytosol | 6.2.1.2, 6.2.1.3 | NC_011144_1_2306862_2308418 or NC_011144_1_2389180_2390715 | -
Rubredoxin:NAD+ oxidoreductase | H+ + NAD + 2 Reduced rubredoxin ⇌ NADH + 2 Oxidized rubredoxin | cytosol | 1.18.1.3 | NC_011144_1_211762_212961 | -
Octane,reduced-rubredoxin:oxygen 1-oxidoreductase | 2 H+ + O2 + 2 Reduced rubredoxin + Octane → H2O + 2 Oxidized rubredoxin + 1-Octanol | cytosol | 1.14.15.3 | NC_011144_1_211762_212961 | -
fatty-acid-CoA ligase (decanoate transport via vectoral Co-A coupling) | ATP [cytosol] + CoA [cytosol] + H+ [extracellular space] + Decanoate [extracellular space] → 2 H+ [cytosol] + AMP [cytosol] + PPi [cytosol] + Decanoyl-CoA [cytosol] | several | 6.2.1.2, 6.2.1.3 | NC_011144_1_2306862_2308418 or NC_011144_1_2389180_2390715 | -
fatty-acid-CoA ligase (dodecanoate transport via vectoral Co-A coupling) | ATP [cytosol] + CoA [cytosol] + H+ [extracellular space] + ddca [extracellular space] → 2 H+ [cytosol] + AMP [cytosol] + PPi [cytosol] + Lauroyl-CoA [cytosol] | several | 6.2.1.2, 6.2.1.3 | NC_011144_1_2306862_2308418 or NC_011144_1_2389180_2390715 | -
fatty-acid-CoA ligase (tetradecanoate transport via vectoral Co-A coupling) | ATP [cytosol] + CoA [cytosol] + H+ [extracellular space] + Myristic acid [extracellular space] → 2 H+ [cytosol] + AMP [cytosol] + PPi [cytosol] + Myristoyl-CoA [cytosol] | several | 6.2.1.2, 6.2.1.3 | NC_011144_1_2306862_2308418 or NC_011144_1_2389180_2390715 | -
fatty-acid-CoA ligase (tetradecenoate transport via vectoral Co-A coupling) | ATP [cytosol] + CoA [cytosol] + H+ [extracellular space] + tetradecenoate [extracellular space] → H+ [cytosol] + AMP [cytosol] + PPi [cytosol] + Tetradecenoyl-CoA [cytosol] | several | 6.2.1.2, 6.2.1.3 | NC_011144_1_2306862_2308418 or NC_011144_1_2389180_2390715 | -
fatty-acid-CoA ligase (hexadecanoate transport via vectoral Co-A coupling) | ATP [cytosol] + CoA [cytosol] + H+ [extracellular space] + Palmitate [extracellular space] → 2 H+ [cytosol] + AMP [cytosol] + PPi [cytosol] + Palmitoyl-CoA [cytosol] | several | 6.2.1.2, 6.2.1.3 | NC_011144_1_2306862_2308418 or NC_011144_1_2389180_2390715 | -
fatty-acid-CoA ligase (hexadecenoate transport via vectoral Co-A coupling) | ATP [cytosol] + CoA [cytosol] + H+ [extracellular space] + hexadecenoate [extracellular space] → H+ [cytosol] + AMP [cytosol] + PPi [cytosol] + Hexadecenoyl-CoA [cytosol] | several | 6.2.1.2, 6.2.1.3 | NC_011144_1_2306862_2308418 or NC_011144_1_2389180_2390715 | -
fatty-acid-CoA ligase (octadecanoate transport via vectoral Co-A coupling) | ATP [cytosol] + CoA [cytosol] + H+ [extracellular space] + ocdca [extracellular space] → 2 H+ [cytosol] + AMP [cytosol] + PPi [cytosol] + strcoa [cytosol] | several | 6.2.1.2, 6.2.1.3 | NC_011144_1_2306862_2308418 or NC_011144_1_2389180_2390715 | -
fatty-acid-CoA ligase (octadecenoate transport via vectoral Co-A coupling) | ATP [cytosol] + CoA [cytosol] + H+ [extracellular space] + octadecenoate [extracellular space] → H+ [cytosol] + AMP [cytosol] + PPi [cytosol] + Octadecenoyl-CoA [cytosol] | several | 6.2.1.2, 6.2.1.3 | NC_011144_1_2306862_2308418 or NC_011144_1_2389180_2390715 | -
fatty-acid-CoA ligase (hexanoate transport via vectoral Co-A coupling) | ATP [cytosol] + CoA [cytosol] + H+ [extracellular space] + Hexanoate [extracellular space] → 2 H+ [cytosol] + AMP [cytosol] + PPi [cytosol] + Hexanoyl-CoA [cytosol] | several | 6.2.1.2, 6.2.1.3 | NC_011144_1_2306862_2308418 or NC_011144_1_2389180_2390715 | -
fatty-acid-CoA ligase (octanoate transport via vectoral Co-A coupling) | ATP [cytosol] + CoA [cytosol] + H+ [extracellular space] + octanoate [extracellular space] → 2 H+ [cytosol] + AMP [cytosol] + PPi [cytosol] + Octanoyl-CoA [cytosol] | several | 6.2.1.2, 6.2.1.3 | NC_011144_1_2306862_2308418 or NC_011144_1_2389180_2390715 | -
fatty-acid--CoA ligase (octadecynoate) | ATP + CoA + octadecynoate → AMP + PPi + Octadecynoyl-CoA | cytosol | 6.2.1.2, 6.2.1.3 | NC_011144_1_2306862_2308418 or NC_011144_1_2389180_2390715 | -
acyl-coenzyme A ligase | ATP + CoA + ocdca → H+ + AMP + PPi + strcoa | cytosol | 6.2.1.2, 6.2.1.3 | NC_011144_1_2306862_2308418 or NC_011144_1_2389180_2390715 | -
acyl-coenzyme A ligase | ATP + CoA + ddca → H+ + AMP + PPi + Lauroyl-CoA | cytosol | 6.2.1.2, 6.2.1.3 | NC_011144_1_2306862_2308418 or NC_011144_1_2389180_2390715 | -
fatty-acid--CoA ligase (decanoate), peroxisomal | ATP + CoA + Decanoate → H+ + AMP + PPi + Decanoyl-CoA | cytosol | 6.2.1.2, 6.2.1.3 | NC_011144_1_2306862_2308418 or NC_011144_1_2389180_2390715 | -
1-octanal dehydrogenase (NAD+) | H2O + NAD + octanal ⇌ 2 H+ + NADH + octanoate | cytosol | 1.2.1.3, 1.1.1.70 | NC_011144_1_1133377_1131989 or NC_011144_1_1842043_1843404 or NC_011144_1_2233759_2232326 or NC_011144_1_2827533_2826115 or NC_011144_1_3263137_3261725 | -
octanoyl-CoA ligase | ATP + CoA + octanoate → H+ + AMP + PPi + Octanoyl-CoA | cytosol | 6.2.1.2, 6.2.1.3 | NC_011144_1_2306862_2308418 or NC_011144_1_2389180_2390715 | -
fatty aldehyde dehydrogenase | H2O + NAD + 1-Octanal ⇌ 2 H+ + NADH + octanoate | cytosol | 1.2.1.3, 1.1.1.70 | NC_011144_1_1133377_1131989 or NC_011144_1_1842043_1843404 or NC_011144_1_2233759_2232326 or NC_011144_1_2827533_2826115 or NC_011144_1_3263137_3261725 | -
fatty-acid--CoA ligase (Iso-C16:1) | ATP + CoA + Fatty acid (Iso-C16:1) ⇌ H+ + AMP + PPi + Iso-C16:1 CoA | cytosol | 6.2.1.2, 6.2.1.3 | NC_011144_1_2306862_2308418 or NC_011144_1_2389180_2390715 | -
fatty-acid--CoA ligase (anteiso-C17:1) | ATP + CoA + Fatty acid (Anteiso-C17:1) ⇌ H+ + AMP + PPi + Anteiso-C17:1 CoA | cytosol | 6.2.1.2, 6.2.1.3 | NC_011144_1_2306862_2308418 or NC_011144_1_2389180_2390715 | -
fatty-acid--CoA ligase (Iso-C17:1) | ATP + CoA + Fatty acid (Iso-C17:1) ⇌ H+ + AMP + PPi + Iso-C17:1 CoA | cytosol | 6.2.1.2, 6.2.1.3 | NC_011144_1_2306862_2308418 or NC_011144_1_2389180_2390715 | -
fatty-acid--CoA ligase (Iso-C14:0) | ATP + CoA + fa1 → AMP + PPi + Iso-C14:0 CoA | cytosol | 6.2.1.2, 6.2.1.3 | NC_011144_1_2306862_2308418 or NC_011144_1_2389180_2390715 | -
fatty-acid--CoA ligase (anteiso-C15:0) | ATP + CoA + fa4 → AMP + PPi + Anteiso-C15:0 CoA | cytosol | 6.2.1.2, 6.2.1.3 | NC_011144_1_2306862_2308418 or NC_011144_1_2389180_2390715 | -
fatty-acid--CoA ligase (Iso-C15:0) | ATP + CoA + fa3 → AMP + PPi + Iso-C15:0 CoA | cytosol | 6.2.1.2, 6.2.1.3 | NC_011144_1_2306862_2308418 or NC_011144_1_2389180_2390715 | -
fatty-acid--CoA ligase (Iso-C16:0) | ATP + CoA + fa6 → AMP + PPi + Iso-C16:0 CoA | cytosol | 6.2.1.2, 6.2.1.3 | NC_011144_1_2306862_2308418 or NC_011144_1_2389180_2390715 | -
fatty-acid--CoA ligase (Iso-C17:0) | ATP + CoA + fa11 → AMP + PPi + Iso-C17:0 CoA | cytosol | 6.2.1.2, 6.2.1.3 | NC_011144_1_2306862_2308418 or NC_011144_1_2389180_2390715 | -
acyl coa transferase (c18:1(c9)) | ATP + CoA + Oleate → H+ + AMP + PPi + cis-octadec-9-enoyl-coa | cytosol | 6.2.1.2, 6.2.1.3 | NC_011144_1_2306862_2308418 or NC_011144_1_2389180_2390715 | -
3-Butyn-1-al:NAD+ oxidoreductase | H2O + NAD + 3-Butyn-1-al ⇌ 2 H+ + NADH + 3-Butynoate | cytosol | 1.2.1.3, 1.1.1.70 | NC_011144_1_1133377_1131989 or NC_011144_1_1842043_1843404 or NC_011144_1_2233759_2232326 or NC_011144_1_2827533_2826115 or NC_011144_1_3263137_3261725 | -

Subsystem: octane oxidation